One subsystem of AGORA2 Streptococcus pneumoniae GA41538, a genome-scale metabolic model of Streptococcus pneumoniae GA41538, version 2.01: 7 reactions and 6 genes.

1. 5aizc decarboxylase, EC 4.1.1.21
   5-amino-1-(5-phospho-D-ribosyl)imidazole-4-carboxylate + proton -> 5-amino-1-(5-phospho-D-ribosyl)imidazole + Carbon dioxide  (cytosol)
   Genes: (SPAR72_RS04645 and SPAR72_RS04650) or SPAR72_RS04650 or SPAR72_RS04645
   MetaNetX MNXR81638

2. Purine-Nucleoside Phosphorylase (Deoxyadenosine), EC 2.4.2.1
   2-deoxyadenosine + hydrogenphosphate <-> 2-Deoxy-D-ribose 1-phosphate + Adenine  (cytosol)
   Genes: SPAR72_RS08145 or SPAR72_RS08125
   Rhea 27745; KEGG R02557; MetaNetX MNXR103344

3. Purine-Nucleoside Phosphorylase (Deoxyguanosine), EC 2.4.2.1, 2.4.2.4
   Deoxyguanosine + hydrogenphosphate <-> 2-Deoxy-D-ribose 1-phosphate + Guanine  (cytosol)
   Genes: SPAR72_RS08125 or SPAR72_RS08145
   Rhea 27741; KEGG R01969; MetaNetX MNXR103346

4. Purine-Nucleoside Phosphorylase (Deoxyinosine), EC 2.4.2.1, 2.4.2.4
   Deoxyinosine + hydrogenphosphate <-> 2-Deoxy-D-ribose 1-phosphate + Hypoxanthine  (cytosol)
   Genes: SPAR72_RS08145 or SPAR72_RS08125
   Rhea 27753; KEGG R02748; MetaNetX MNXR103348

5. Purine-Nucleoside Phosphorylase (Inosine), EC 2.4.2.1, 2.4.2.15
   Inosine + hydrogenphosphate <-> Hypoxanthine + alpha-D-Ribose 1-phosphate  (cytosol)
   Genes: SPAR72_RS08125 or SPAR72_RS08145
   Rhea 27649; KEGG R01863; MetaNetX MNXR103347

6. Purine-Nucleoside Phosphorylase (Guanosine), EC 2.4.2.1, 2.4.2.15
   Guanosine + hydrogenphosphate <-> Guanine + alpha-D-Ribose 1-phosphate  (cytosol)
   Genes: SPAR72_RS08145 or SPAR72_RS08125
   Rhea 13236; KEGG R02147; MetaNetX MNXR103345

7. xanthine phosphoribosyltransferase, EC 2.4.2.22, 2.4.2.8
   5-Phospho-alpha-D-ribose 1-diphosphate + Xanthine -> Diphosphate + Xanthosine 5-phosphate  (cytosol)
   Genes: SPAR72_RS14785 or SPAR72_RS12685
   KEGG R02142; MetaNetX MNXR105243

Genes: SPAR72_RS04645, SPAR72_RS04650, SPAR72_RS08145, SPAR72_RS08125, SPAR72_RS14785, SPAR72_RS12685

Subsystem: Purine catabolism